# Metabolic pathways - Klebsiella planticola (part 10 of 10)
KEGG pathway rpln01100
Organism: Klebsiella planticola (Prokaryotes > Bacteria > Enterobacteria > Klebsiella)
Derived from the reference map by orthology, which does not show that the pathway is active here.

## Further reactions
  UDPMurNAc(oyl-L-Ala-D-gamma-Glu-L-Lys-D-Ala-D-Ala) <=> MurAc(oyl-L-Ala-D-gamma-Glu-L-Lys-D-Ala-D-Ala)-diphospho-undecaprenol. UDPMurNAc(oyl-L-Ala-D-gamma-Glu-L-Lys-D-Ala-D-Ala) + di-trans,poly-cis-Undecaprenyl phosphate <=> UMP + MurAc(oyl-L-Ala-D-gamma-Glu-L-Lys-D-Ala-D-Ala)-diphospho-undecaprenol (R05629, EC 2.7.8.13). Catalysed by phospho-N-acetylmuramoyl-pentapeptide-transferase: B1209_22725.
  MurAc(oyl-L-Ala-D-gamma-Glu-L-Lys-D-Ala-D-Ala)-diphospho-undecaprenol <=> Undecaprenyl-diphospho-N-acetylmuramoyl-(N-acetylglucosamine)-L-alanyl-gamma-D-glutamyl-L-lysyl-D-alanyl-D-alanine. MurAc(oyl-L-Ala-D-gamma-Glu-L-Lys-D-Ala-D-Ala)-diphospho-undecaprenol + UDP-N-acetyl-alpha-D-glucosamine <=> Undecaprenyl-diphospho-N-acetylmuramoyl-(N-acetylglucosamine)-L-alanyl-gamma-D-glutamyl-L-lysyl-D-alanyl-D-alanine + UDP (R05662, EC 2.4.1.227). Catalysed by UDP-N-acetylglucosamine--N-acetylmuramyl-(pentapeptide) pyrophosphoryl-undecaprenol N-acetylglucosamine transferase: B1209_22710.
  XTP <=> Xanthosine 5'-phosphate. XTP + H2O <=> Xanthosine 5'-phosphate + Diphosphate (R02720, EC 3.6.1.66). Catalysed by XTP/dITP diphosphohydrolase: B1209_03775.
  L-Sorbose <=> Sorbose 1-phosphate. Protein N(pi)-phospho-L-histidine + L-Sorbose <=> Protein histidine + Sorbose 1-phosphate (R04076, EC 2.7.1.206). Catalysed by sorbose PTS system EIIA component: B1209_25500; sorbose PTS system EIIC component: B1209_25510; sorbose PTS system EIID component: B1209_25515.
  Pantetheine <=> Pantetheine 4'-phosphate. ATP + Pantetheine <=> ADP + Pantetheine 4'-phosphate (R02971, EC 2.7.1.33). Catalysed by type I pantothenate kinase: B1209_25780.
  3-Mercaptolactate <=> Mercaptopyruvate. 3-Mercaptolactate + NAD+ <=> Mercaptopyruvate + NADH + H+ (R03104, EC 1.1.1.27). Catalysed by L-lactate dehydrogenase: B1209_13045.
  UDP-N-acetylmuramoyl-L-alanine <=> UDP-N-acetylmuramate. ATP + UDP-N-acetylmuramate + L-Alanine <=> ADP + Orthophosphate + UDP-N-acetylmuramoyl-L-alanine (R03193, EC 6.3.2.8). Catalysed by UDP-N-acetylmuramate--alanine ligase: B1209_22705.
  O-Acetyl-L-homoserine <=> L-Cystathionine. O-Acetyl-L-homoserine + L-Cysteine <=> L-Cystathionine + Acetate (R03217, EC 2.5.1.48). Catalysed by cystathionine gamma-synthase: B1209_26355.
  3-Hydroxyphenylacetate <=> 3,4-Dihydroxyphenylacetate. 3-Hydroxyphenylacetate + Oxygen + NADH + H+ <=> 3,4-Dihydroxyphenylacetate + NAD+ + H2O (R03299, EC 1.14.14.9). Catalysed by 4-hydroxyphenylacetate 3-monooxygenase: B1209_23525; flavin reductase (NADH): B1209_23530.
  2-Carboxy-2,5-dihydro-5-oxofuran-2-acetate <=> 3-Carboxy-cis,cis-muconate (R03307, EC 5.5.1.2). Catalysed by 3-carboxy-cis,cis-muconate cycloisomerase: B1209_12020.
  3-Carboxy-cis,cis-muconate <=> 3,4-Dihydroxybenzoate. 3,4-Dihydroxybenzoate + Oxygen <=> 3-Carboxy-cis,cis-muconate (R01631, EC 1.13.11.3). Catalysed by protocatechuate 3,4-dioxygenase, beta subunit: B1209_14415.
  (R)-3-(4-Hydroxyphenyl)lactate <=> 3-(4-Hydroxyphenyl)pyruvate. (R)-3-(4-Hydroxyphenyl)lactate + NAD+ <=> 3-(4-Hydroxyphenyl)pyruvate + NADH + H+ (R03337, EC 1.1.1.237). Catalysed by hydroxycarboxylate dehydrogenase B: B1209_11075.
  (R)-3-(4-Hydroxyphenyl)lactate <=> 3-(4-Hydroxyphenyl)pyruvate. (R)-3-(4-Hydroxyphenyl)lactate + NADP+ <=> 3-(4-Hydroxyphenyl)pyruvate + NADPH + H+ (R03339, EC 1.1.1.237). Catalysed by hydroxycarboxylate dehydrogenase B: B1209_11075.
  3-(2,3-Dihydroxyphenyl)propanoate <=> 2-Hydroxy-6-oxonona-2,4-diene-1,9-dioate. 3-(2,3-Dihydroxyphenyl)propanoate + Oxygen <=> 2-Hydroxy-6-oxonona-2,4-diene-1,9-dioate (R04376, EC 1.13.11.16). Catalysed by 2,3-dihydroxyphenylpropionate 1,2-dioxygenase: mhpB.
  2-Carboxy-2,5-dihydro-5-oxofuran-2-acetate <=> 2-Oxo-2,3-dihydrofuran-5-acetate. 2-Carboxy-2,5-dihydro-5-oxofuran-2-acetate <=> 2-Oxo-2,3-dihydrofuran-5-acetate + CO2 (R03470, EC 4.1.1.44). Catalysed by 4-carboxymuconolactone decarboxylase: B1209_12030, B1209_13945, B1209_26345.
  2',3'-Cyclic AMP <=> 3'-AMP. 2',3'-Cyclic AMP + H2O <=> 3'-AMP (R03537, EC 3.1.4.16). Catalysed by 2',3'-cyclic-nucleotide 2'-phosphodiesterase / 3'-nucleotidase: B1209_24485.
  3'-AMP <=> Adenosine. 3'-AMP + H2O <=> Adenosine + Orthophosphate (R01562, EC 3.1.3.6). Catalysed by 2',3'-cyclic-nucleotide 2'-phosphodiesterase / 3'-nucleotidase: B1209_24485; 5'/3'-nucleotidase: B1209_05120, B1209_23840.
  2',3'-Cyclic UMP <=> 3'-UMP. 2',3'-Cyclic UMP + H2O <=> 3'-UMP (R03538, EC 3.1.4.16). Catalysed by 2',3'-cyclic-nucleotide 2'-phosphodiesterase / 3'-nucleotidase: B1209_24485.
  3'-UMP <=> Uridine. 3'-UMP + H2O <=> Uridine + Orthophosphate (R01877, EC 3.1.3.6). Catalysed by 2',3'-cyclic-nucleotide 2'-phosphodiesterase / 3'-nucleotidase: B1209_24485; 5'/3'-nucleotidase: B1209_05120, B1209_23840.
  Cyanate <=> Carbamate. Cyanate + H+ + HCO3- <=> CO2 + Carbamate (R03546, EC 4.2.1.104). Catalysed by cyanate lyase: B1209_27560.
  Carbamate <=> Carbamoyl phosphate. ATP + Carbamate <=> ADP + Carbamoyl phosphate (R01395, EC 2.7.2.2, 6.3.5.5). Catalysed by carbamate kinase: B1209_11455; carbamoyl-phosphate synthase large subunit: carB; carbamoyl-phosphate synthase small subunit: B1209_23005.
  D-Allose <=> D-Allose 6-phosphate. ATP + D-Allose <=> ADP + D-Allose 6-phosphate (R03576, EC 2.7.1.55). Catalysed by allose kinase: B1209_25120.
  D-Allulose 6-phosphate <=> D-Fructose 6-phosphate (R09031, EC 5.1.3.-). Catalysed by D-allulose-6-phosphate 3-epimerase: B1209_13405, B1209_25115.
  L-Selenocysteine <=> L-Alanine + Hydrogen selenide. L-Selenocysteine + Reduced acceptor <=> Hydrogen selenide + L-Alanine + Acceptor (R03599, EC 4.4.1.16). Catalysed by cysteine desulfurase / selenocysteine lyase: B1209_10855.
  Hydrogen selenide <=> Selenophosphoric acid. ATP + Hydrogen selenide + H2O <=> AMP + Selenophosphoric acid + Orthophosphate (R03595, EC 2.7.9.3). Catalysed by selenide, water dikinase: B1209_15975.
  Selenophosphoric acid <=> L-Selenocysteinyl-tRNA(Sec). L-Seryl-tRNA(Sec) + Selenophosphoric acid <=> L-Selenocysteinyl-tRNA(Sec) + Orthophosphate (R08219, EC 2.9.1.1). Catalysed by L-seryl-tRNA(Ser) seleniumtransferase: B1209_00800, B1209_24330.
  Linoleate <=> Phosphatidylcholine. Phosphatidylcholine + H2O <=> 1-Acyl-sn-glycero-3-phosphocholine + Linoleate (R07064, EC 3.1.1.4). Catalysed by phospholipase A1/A2: B1209_25965.
  Glutaminyl-tRNA <=> L-Glutamine. ATP + L-Glutamine + tRNA(Gln) <=> AMP + Diphosphate + Glutaminyl-tRNA (R03652, EC 6.1.1.18). Catalysed by glutaminyl-tRNA synthetase: B1209_19265.
  Aminoacetone <=> Methylglyoxal. Aminoacetone + H2O + Oxygen <=> Methylglyoxal + Ammonia + Hydrogen peroxide (R02529, EC 1.4.3.21). Catalysed by primary-amine oxidase: tynA.
  Phylloquinone <=> Phylloquinol. Phylloquinone + NADH + H+ <=> Phylloquinol + NAD+ (R03816, EC 1.6.5.2). Catalysed by NAD(P)H dehydrogenase (quinone): B1209_23670; NAD(P)H dehydrogenase (quinone): B1209_17400; NAD(P)H dehydrogenase (quinone): B1209_13305, B1209_24495.
  2',3'-Cyclic CMP <=> 3'-CMP. 2',3'-Cyclic CMP + H2O <=> 3'-CMP (R03929, EC 3.1.4.16). Catalysed by 2',3'-cyclic-nucleotide 2'-phosphodiesterase / 3'-nucleotidase: B1209_24485.
  3'-CMP <=> Cytidine. 3'-CMP + H2O <=> Cytidine + Orthophosphate (R02370, EC 3.1.3.6). Catalysed by 2',3'-cyclic-nucleotide 2'-phosphodiesterase / 3'-nucleotidase: B1209_24485; 5'/3'-nucleotidase: B1209_05120, B1209_23840.
  3-Hydroxyisovaleryl-CoA <=> 3-Methylcrotonyl-CoA. 3-Hydroxyisovaleryl-CoA <=> 3-Methylcrotonyl-CoA + H2O (R04137, EC 4.2.1.17). Catalysed by enoyl-CoA hydratase: B1209_14645; 3-hydroxyacyl-CoA dehydrogenase / enoyl-CoA hydratase / 3-hydroxybutyryl-CoA epimerase: B1209_07010; 3-hydroxyacyl-CoA dehydrogenase / enoyl-CoA hydratase / 3-hydroxybutyryl-CoA epimerase / enoyl-CoA isomerase: B1209_25845.
  2-Aminoethylphosphonate <=> Phosphonoacetaldehyde. 2-Aminoethylphosphonate + Pyruvate <=> Phosphonoacetaldehyde + L-Alanine (R04152, EC 2.6.1.37). Catalysed by 2-aminoethylphosphonate-pyruvate transaminase: B1209_00220.
  Globoside <=> alpha-D-Galactosyl-(1->4)-beta-D-galactosyl-(1->4)-beta-D-glucosyl-(1<->1)-ceramide. alpha-D-Galactosyl-(1->4)-beta-D-galactosyl-(1->4)-beta-D-glucosyl-(1<->1)-ceramide + N-Acetyl-D-galactosamine <=> Globoside + H2O (R04184, EC 3.2.1.52). Catalysed by hexosaminidase: B1209_08885, B1209_24280.
  alpha-D-Galactosyl-(1->4)-beta-D-galactosyl-(1->4)-beta-D-glucosyl-(1<->1)-ceramide <=> Lactosylceramide. alpha-D-Galactosyl-(1->4)-beta-D-galactosyl-(1->4)-beta-D-glucosyl-(1<->1)-ceramide + H2O <=> D-Galactose + Lactosylceramide (R03618, EC 3.2.1.22). Catalysed by alpha-galactosidase: B1209_25005; alpha-galactosidase: B1209_26535.
  (2S,3S)-3-Hydroxy-2-methylbutanoyl-CoA <=> 2-Methylacetoacetyl-CoA. (2S,3S)-3-Hydroxy-2-methylbutanoyl-CoA + NAD+ <=> 2-Methylacetoacetyl-CoA + NADH + H+ (R04203, EC 1.1.1.35). Catalysed by 3-hydroxyacyl-CoA dehydrogenase / enoyl-CoA hydratase / 3-hydroxybutyryl-CoA epimerase: B1209_07010; 3-hydroxyacyl-CoA dehydrogenase / enoyl-CoA hydratase / 3-hydroxybutyryl-CoA epimerase / enoyl-CoA isomerase: B1209_25845.
  (2S,3S)-3-Hydroxy-2-methylbutanoyl-CoA <=> 2-Methylbut-2-enoyl-CoA. (2S,3S)-3-Hydroxy-2-methylbutanoyl-CoA <=> 2-Methylbut-2-enoyl-CoA + H2O (R04204, EC 4.2.1.17). Catalysed by enoyl-CoA hydratase: B1209_14645; 3-hydroxyacyl-CoA dehydrogenase / enoyl-CoA hydratase / 3-hydroxybutyryl-CoA epimerase: B1209_07010; 3-hydroxyacyl-CoA dehydrogenase / enoyl-CoA hydratase / 3-hydroxybutyryl-CoA epimerase / enoyl-CoA isomerase: B1209_25845.
  (1E)-4-Oxobut-1-ene-1,2,4-tricarboxylate <=> (1E,3E)-4-Hydroxybuta-1,3-diene-1,2,4-tricarboxylate (R07839, EC 5.3.2.8). Catalysed by 4-oxalomesaconate tautomerase: B1209_00300.
  4-Carboxy-4-hydroxy-2-oxoadipate <=> (1E)-4-Oxobut-1-ene-1,2,4-tricarboxylate. 4-Carboxy-4-hydroxy-2-oxoadipate <=> (1E)-4-Oxobut-1-ene-1,2,4-tricarboxylate + H2O (R04478, EC 4.2.1.83). Catalysed by 4-oxalomesaconate hydratase: B1209_00290.
  N-Acetyl-D-galactosaminyl-(N-acetylneuraminyl)-D-galactosyl-D-glucosylceramide <=> GM3. N-Acetyl-D-galactosaminyl-(N-acetylneuraminyl)-D-galactosyl-D-glucosylceramide + H2O <=> GM3 + N-Acetyl-D-galactosamine (R04586, EC 3.2.1.52). Catalysed by hexosaminidase: B1209_08885, B1209_24280.
  3-(3-Hydroxyphenyl)propanoic acid <=> 3-(2,3-Dihydroxyphenyl)propanoate. 3-(3-Hydroxyphenyl)propanoic acid + Oxygen + NADH + H+ <=> 3-(2,3-Dihydroxyphenyl)propanoate + H2O + NAD+ (R06786, EC 1.14.13.127). Catalysed by 3-(3-hydroxy-phenyl)propionate hydroxylase: mhpA.
  Phenylpropanoate <=> cis-3-(Carboxy-ethyl)-3,5-cyclo-hexadiene-1,2-diol. Phenylpropanoate + Oxygen + NADH + H+ <=> cis-3-(Carboxy-ethyl)-3,5-cyclo-hexadiene-1,2-diol + NAD+ (R06782, EC 1.14.12.19). Catalysed by 3-phenylpropionate/trans-cinnamate dioxygenase ferredoxin reductase component: B1209_03895.
  Se-Methyl-L-selenocysteine <=> Methaneselenol. Se-Methyl-L-selenocysteine + H2O <=> Pyruvate + Ammonia + Methaneselenol (R09366, EC 4.4.1.1). Catalysed by cystathionine gamma-lyase: B1209_03570.
  L-Selenocysteine <=> L-Selenocystathionine. O-Phosphorylhomoserine + L-Selenocysteine <=> L-Selenocystathionine + Orthophosphate (R04944, EC 2.5.1.48). Catalysed by cystathionine gamma-synthase: B1209_26355.
  L-Selenocystathionine <=> Selenohomocysteine. L-Selenocystathionine + H2O <=> Selenohomocysteine + Ammonia + Pyruvate (R04941, EC 4.4.1.13). Catalysed by cysteine-S-conjugate beta-lyase: B1209_03450, B1209_23590; cysteine-S-conjugate beta-lyase: B1209_11835.
  Selenohomocysteine <=> L-Selenomethionine. Selenohomocysteine + 5-Methyltetrahydropteroyltri-L-glutamate <=> L-Selenomethionine + Tetrahydropteroyltri-L-glutamate (R09365, EC 2.1.1.13, 2.1.1.14). Catalysed by 5-methyltetrahydrofolate--homocysteine methyltransferase: B1209_25540; 5-methyltetrahydropteroyltriglutamate--homocysteine methyltransferase: B1209_16235, B1209_25925.
  L-Selenomethionine <=> Methaneselenol. L-Selenomethionine + H2O <=> Methaneselenol + Ammonia + 2-Oxobutanoate (R04770, EC 4.4.1.1). Catalysed by cystathionine gamma-lyase: B1209_03570.
  L-Selenomethionine <=> Selenomethionyl-tRNA(Met). ATP + L-Selenomethionine + tRNA(Met) <=> AMP + Diphosphate + Selenomethionyl-tRNA(Met) (R04773, EC 6.1.1.10). Catalysed by methionyl-tRNA synthetase: metG (B1209_07980).
  L-Selenocysteine <=> L-Selenocystathionine. O-Succinyl-L-homoserine + L-Selenocysteine <=> L-Selenocystathionine + Succinate (R04946, EC 2.5.1.48). Catalysed by cystathionine gamma-synthase: B1209_26355.
  GA2 <=> Lactosylceramide. GA2 + H2O <=> Lactosylceramide + N-Acetyl-D-galactosamine (R03492, EC 3.2.1.52). Catalysed by hexosaminidase: B1209_08885, B1209_24280.
  2',3'-Cyclic GMP <=> Guanosine 3'-phosphate. 2',3'-Cyclic GMP + H2O <=> Guanosine 3'-phosphate (R05135, EC 3.1.4.16). Catalysed by 2',3'-cyclic-nucleotide 2'-phosphodiesterase / 3'-nucleotidase: B1209_24485.
  Guanosine 3'-phosphate <=> Guanosine. Guanosine 3'-phosphate + H2O <=> Guanosine + Orthophosphate (R02148, EC 3.1.3.6). Catalysed by 2',3'-cyclic-nucleotide 2'-phosphodiesterase / 3'-nucleotidase: B1209_24485; 5'/3'-nucleotidase: B1209_05120, B1209_23840.
  trans-3-Chloroallyl aldehyde <=> trans-3-Chloro-2-propene-1-ol. trans-3-Chloro-2-propene-1-ol + NAD+ <=> trans-3-Chloroallyl aldehyde + NADH + H+ (R05233, EC 1.1.1.1). Catalysed by S-(hydroxymethyl)glutathione dehydrogenase / alcohol dehydrogenase: B1209_14435; acetaldehyde dehydrogenase / alcohol dehydrogenase: B1209_10595; alcohol dehydrogenase, propanol-preferring: B1209_13775; alcohol dehydrogenase: B1209_26495.
  cis-3-Chloroallyl aldehyde <=> cis-3-Chloro-2-propene-1-ol. cis-3-Chloro-2-propene-1-ol + NAD+ <=> cis-3-Chloroallyl aldehyde + NADH + H+ (R05234, EC 1.1.1.1). Catalysed by S-(hydroxymethyl)glutathione dehydrogenase / alcohol dehydrogenase: B1209_14435; acetaldehyde dehydrogenase / alcohol dehydrogenase: B1209_10595; alcohol dehydrogenase, propanol-preferring: B1209_13775; alcohol dehydrogenase: B1209_26495.
  cis-2-Chloro-4-carboxymethylenebut-2-en-1,4-olide <=> 2-Chloromaleylacetate. cis-2-Chloro-4-carboxymethylenebut-2-en-1,4-olide + H2O <=> 2-Chloromaleylacetate (R05511, EC 3.1.1.45). Catalysed by carboxymethylenebutenolidase: B1209_03480.
  D-Arabitol <=> D-Xylulose. D-Arabitol + NAD+ <=> D-Xylulose + NADH + H+ (R05604, EC 1.1.1.11). Catalysed by D-arabinitol 4-dehydrogenase: B1209_08080.
  D-Galactarate <=> 5-Dehydro-4-deoxy-D-glucarate. D-Galactarate <=> 5-Dehydro-4-deoxy-D-glucarate + H2O (R05608, EC 4.2.1.42). Catalysed by galactarate dehydratase: B1209_02945; L-talarate/galactarate dehydratase: B1209_14000.
  Reduced riboflavin <=> Riboflavin. Reduced riboflavin + NADP+ <=> Riboflavin + NADPH + H+ (R05707, EC 1.5.1.41). Catalysed by NAD(P)H-flavin reductase: B1209_25855.
  D-Sorbitol <=> Sorbitol 6-phosphate. Protein N(pi)-phospho-L-histidine + D-Sorbitol <=> Protein histidine + Sorbitol 6-phosphate (R05820, EC 2.7.1.198). Catalysed by glucitol/sorbitol PTS system EIIA component: B1209_05400; glucitol/sorbitol PTS system EIIB component: srlE (B1209_05405), B1209_23975; glucitol/sorbitol PTS system EIIC component: B1209_23965.
  Sorbitol 6-phosphate <=> Sorbose 1-phosphate. Sorbitol 6-phosphate + NADP+ <=> Sorbose 1-phosphate + NADPH + H+ (R03234, EC 1.1.1.-). Catalysed by L-sorbose 1-phosphate reductase: B1209_03955, B1209_25520.
  Sorbitol 6-phosphate <=> D-Fructose 6-phosphate. Sorbitol 6-phosphate + NAD+ <=> D-Fructose 6-phosphate + NADH + H+ (R07133, EC 1.1.1.140). Catalysed by sorbitol-6-phosphate 2-dehydrogenase: B1209_05395, B1209_25495.
  L-Allothreonine <=> Glycine. L-Allothreonine <=> Glycine + Acetaldehyde (R06171, EC 4.1.2.48). Catalysed by threonine aldolase: B1209_18190.
  (R,R)-Tartaric acid <=> 2-Hydroxy-3-oxosuccinate. (R,R)-Tartaric acid + NAD+ <=> 2-Hydroxy-3-oxosuccinate + NADH + H+ (R06180, EC 1.1.1.93). Catalysed by tartrate dehydrogenase/decarboxylase / D-malate dehydrogenase: B1209_17480.
  1-(1-Alkenyl)-sn-glycero-3-phosphoethanolamine <=> O-1-Alk-1-enyl-2-acyl-sn-glycero-3-phosphoethanolamine. O-1-Alk-1-enyl-2-acyl-sn-glycero-3-phosphoethanolamine + H2O <=> 1-(1-Alkenyl)-sn-glycero-3-phosphoethanolamine + Carboxylate (R07379, EC 3.1.1.4). Catalysed by phospholipase A1/A2: B1209_25965.
  (R)-Lipoate <=> Lipoyl-AMP. ATP + (R)-Lipoate <=> Diphosphate + Lipoyl-AMP (R07770, EC 6.3.1.20). Catalysed by lipoate---protein ligase: lplA.
  2-Fluorobenzoate <=> 2-Fluorocyclohexadiene-cis,cis-1,2-diol-1-carboxylate. 2-Fluorobenzoate + NADH + H+ + Oxygen <=> 2-Fluorocyclohexadiene-cis,cis-1,2-diol-1-carboxylate + NAD+ (R08100, EC 1.14.12.10). Catalysed by benzoate/toluate 1,2-dioxygenase subunit alpha: B1209_13875; benzoate/toluate 1,2-dioxygenase subunit beta: B1209_13870; benzoate/toluate 1,2-dioxygenase reductase component: B1209_13865.
  3-Fluorobenzoate <=> 5-Fluorocyclohexadiene-cis,cis-1,2-diol-1-carboxylate. 3-Fluorobenzoate + NADH + H+ + Oxygen <=> 5-Fluorocyclohexadiene-cis,cis-1,2-diol-1-carboxylate + NAD+ (R08109, EC 1.14.12.10). Catalysed by benzoate/toluate 1,2-dioxygenase subunit alpha: B1209_13875; benzoate/toluate 1,2-dioxygenase subunit beta: B1209_13870; benzoate/toluate 1,2-dioxygenase reductase component: B1209_13865.
  5-Fluorocyclohexadiene-cis,cis-1,2-diol-1-carboxylate <=> 4-Fluorocatechol. 5-Fluorocyclohexadiene-cis,cis-1,2-diol-1-carboxylate + NAD+ <=> 4-Fluorocatechol + NADH + CO2 + H+ (R08112, EC 1.3.1.25). Catalysed by dihydroxycyclohexadiene carboxylate dehydrogenase: benD.
  4-Fluorocatechol <=> 3-Fluoro-cis,cis-muconate. 4-Fluorocatechol + Oxygen <=> 3-Fluoro-cis,cis-muconate (R08115, EC 1.13.11.1). Catalysed by catechol 1,2-dioxygenase: B1209_13880.
  3-Fluoro-cis,cis-muconate <=> 4-Fluoromuconolactone (R08116, EC 5.5.1.1). Catalysed by muconate cycloisomerase: B1209_13890.
  4-Fluoromuconolactone <=> 2-Maleylacetate. 4-Fluoromuconolactone + H2O <=> 2-Maleylacetate + Hydrofluoric acid (R08121, EC 3.1.1.45). Catalysed by carboxymethylenebutenolidase: B1209_03480.
  4-Fluorobenzoate <=> 4-Fluorocyclohexadiene-cis,cis-1,2-diol-1-carboxylate. 4-Fluorobenzoate + NADH + H+ + Oxygen <=> 4-Fluorocyclohexadiene-cis,cis-1,2-diol-1-carboxylate + NAD+ (R08110, EC 1.14.12.10). Catalysed by benzoate/toluate 1,2-dioxygenase subunit alpha: B1209_13875; benzoate/toluate 1,2-dioxygenase subunit beta: B1209_13870; benzoate/toluate 1,2-dioxygenase reductase component: B1209_13865.
  4-Fluorocyclohexadiene-cis,cis-1,2-diol-1-carboxylate <=> 4-Fluorocatechol. 4-Fluorocyclohexadiene-cis,cis-1,2-diol-1-carboxylate + NAD+ <=> 4-Fluorocatechol + NADH + CO2 + H+ (R08113, EC 1.3.1.25). Catalysed by dihydroxycyclohexadiene carboxylate dehydrogenase: benD.
  N-Acetyl-D-galactosamine <=> N-Acetyl-D-galactosamine 6-phosphate. N-Acetyl-D-galactosamine + Protein N(pi)-phospho-L-histidine <=> N-Acetyl-D-galactosamine 6-phosphate + Protein histidine (R08366, EC 2.7.1.-). Catalysed by N-acetylgalactosamine PTS system EIIB component: B1209_02925; N-acetylgalactosamine PTS system EIIC component: B1209_02920; N-acetylgalactosamine PTS system EIID component: B1209_02915.
  N-Acetyl-D-galactosamine 6-phosphate <=> D-Galactosamine 6-phosphate. N-Acetyl-D-galactosamine 6-phosphate + H2O <=> D-Galactosamine 6-phosphate + Acetate (R05168, EC 3.5.1.-). Catalysed by N-acetylgalactosamine-6-phosphate deacetylase: B1209_02905.
  FADH2 <=> FAD. FADH2 + NAD+ <=> FAD + NADH + H+ (R09748, EC 1.5.1.36). Catalysed by flavin reductase (NADH): B1209_23530.
  Reduced riboflavin <=> Riboflavin. Reduced riboflavin + NAD+ <=> Riboflavin + NADH + H+ (R09750, EC 1.5.1.36, 1.5.1.41). Catalysed by flavin reductase (NADH): B1209_23530; NAD(P)H-flavin reductase: B1209_25855.
  1D-chiro-Inositol <=> 1-Keto-D-chiro-inositol. 1D-chiro-Inositol + NAD+ <=> 1-Keto-D-chiro-inositol + NADH + H+ (R09951, EC 1.1.1.369). Catalysed by myo-inositol 2-dehydrogenase / D-chiro-inositol 1-dehydrogenase: B1209_19215, B1209_24165.
  1-Keto-D-chiro-inositol <=> 2,4,6/3,5-Pentahydroxycyclohexanone (R09952, EC 5.3.99.11). Catalysed by 2-keto-myo-inositol isomerase: B1209_24195.
  Linamarin <=> Acetone cyanohydrin. Linamarin + H2O <=> Acetone cyanohydrin + beta-D-Glucose (R10040, EC 3.2.1.21). Catalysed by beta-glucosidase: B1209_07925, B1209_15635.
  Biotin sulfoxide <=> Biotin. Biotin sulfoxide + NADPH + H+ <=> Biotin + NADP+ + H2O (R10127, EC 1.-.-.-). Catalysed by biotin/methionine sulfoxide reductase: B1209_00965.
  Propane-1,2-diol <=> Hydroxyacetone. Propane-1,2-diol + NAD+ <=> Hydroxyacetone + NADH + H+ (R10717, EC 1.1.1.6). Catalysed by glycerol dehydrogenase: gldA.
  L-Allothreonine <=> L-2-Amino-3-oxobutanoic acid. L-Allothreonine + NADP+ <=> L-2-Amino-3-oxobutanoic acid + NADPH + H+ (R10851, EC 1.1.1.381). Catalysed by 3-hydroxy acid dehydrogenase / malonic semialdehyde reductase: B1209_12295.
  (S)-2-Aminobutanoate <=> 2-Oxobutanoate. (S)-2-Aminobutanoate + 2-Oxoglutarate <=> 2-Oxobutanoate + L-Glutamate (R10991, EC 2.6.1.42). Catalysed by branched-chain amino acid aminotransferase: B1209_26180.
  (S)-2-Aminobutanoate <=> gamma-L-Glutamyl-L-2-aminobutyrate. ATP + L-Glutamate + (S)-2-Aminobutanoate <=> ADP + Orthophosphate + gamma-L-Glutamyl-L-2-aminobutyrate (R10993, EC 6.3.2.2). Catalysed by glutamate---cysteine ligase: B1209_05505.
  gamma-L-Glutamyl-L-2-aminobutyrate <=> Ophthalmate. ATP + gamma-L-Glutamyl-L-2-aminobutyrate + Glycine <=> ADP + Orthophosphate + Ophthalmate (R10994, EC 6.3.2.3). Catalysed by glutathione synthase: B1209_03815.
  (R)-Lipoate <=> Enzyme N6-(lipoyl)lysine. ATP + (R)-Lipoate + [Lipoyl-carrier protein]-L-lysine <=> Protein N6-(lipoyl)lysine + AMP + Diphosphate (R11143, EC 6.3.1.20). Catalysed by lipoate---protein ligase: lplA.
  H. pylori KDO2-lipid IVA <=> Stearoyl-KDO2-lipid IVA. Octadecanoyl-[acyl-carrier protein] + H. pylori KDO2-lipid IVA <=> Stearoyl-KDO2-lipid IVA + Acyl-carrier protein (R12193, EC 2.3.1.-). Catalysed by Kdo2-lipid IVA lauroyltransferase/acyltransferase: B1209_16910.
  Acyl-[acyl-carrier protein] <=> Acyl phosphate. Acyl-[acyl-carrier protein] + Orthophosphate <=> Acyl phosphate + Acyl-carrier protein (R12240, EC 2.3.1.274). Catalysed by phosphate acyltransferase: B1209_16805.
  (R)-Lipoate <=> Lipoylprotein. ATP + (R)-Lipoate + Glycine cleavage system H <=> Lipoylprotein + AMP + Diphosphate (R12433, EC 6.3.1.20). Catalysed by lipoate---protein ligase: lplA.
  Dihydrolipoate <=> Dihydrolipoyl-AMP. ATP + Dihydrolipoate <=> Dihydrolipoyl-AMP + Diphosphate (R12434). Catalysed by lipoate---protein ligase: lplA.
  Daidzin <=> Daidzein. Daidzin + H2O <=> Daidzein + beta-D-Glucose (R13051, EC 3.2.1.21). Catalysed by beta-glucosidase: B1209_07925, B1209_15635.
  Acyl-[acyl-carrier protein] + Malonyl-[acyl-carrier protein] <=> 3-Oxoacyl-[acyl-carrier protein] + CO2 + Acyl-carrier protein (R02768, EC 2.3.1.179, 2.3.1.41). Catalysed by 3-oxoacyl-[acyl-carrier-protein] synthase I: B1209_01405, B1209_07060; 3-oxoacyl-[acyl-carrier-protein] synthase II: B1209_01390, B1209_15170, B1209_16780.

## Other genes on the map
  B1209_19000: cyd operon protein YbgT [K00424; EC 7.1.1.7]
  B1209_26880: ATP synthase subunit B [K02109]
  B1209_26875: ATP synthase subunit C [K02110]
  B1209_26890: ATP synthase subunit alpha [K02111; EC 7.1.2.2, 7.2.2.1]
  B1209_26900: ATP synthase subunit beta [K02112; EC 7.1.2.2, 7.2.2.1]
  B1209_26885: F0F1 ATP synthase subunit delta [K02113]
  atpC (B1209_26905): F0F1 ATP synthase subunit epsilon [K02114]
  B1209_26895: F0F1 ATP synthase subunit gamma [K02115]
  B1209_21210: cytochrome o ubiquinol oxidase subunit III [K02299]
  B1209_21215: cytochrome o ubiquinol oxidase subunit IV [K02300]
  B1209_04860: fucose isomerase [K02431; EC 5.1.3.29]
  B1209_21830: RbsD/FucU transporter [K02431; EC 5.1.3.29]
  B1209_19275: glucosamine-6-phosphate deaminase [K02564; EC 3.5.99.6]
  B1209_00670: lipopolysaccharide heptosyltransferase 1 [K02841; EC 2.4.99.23]
  B1209_00675: ADP-heptose--LPS heptosyltransferase [K02843; EC 2.4.99.24]
  B1209_00640: glycosyl transferase family 1 [K02844; EC 2.4.1.-]
  B1209_00645: putative lipopolysaccharide heptosyltransferase III [K02849; EC 2.4.99.25]
  B1209_09535: peptidoglycan synthase [K03587; EC 3.4.16.4]
  B1209_22740: peptidoglycan glycosyltransferase FtsI [K03587; EC 3.4.16.4]
  B1209_02570: monofunctional biosynthetic peptidoglycan transglycosylase [K03814; EC 2.4.99.28]
  B1209_16710: FAD-dependent oxidoreductase [K03885; EC 1.6.5.9]
  B1209_01820: carboxypeptidase/penicillin-binding protein 1A [K05366; EC 2.4.99.28, 3.4.16.4]
  B1209_06325: penicillin-binding protein 1C [K05367; EC 2.4.99.28]
  B1209_13570: penicillin-binding protein 2 [K05515; EC 3.4.16.4]
  B1209_19430: penicillin-binding protein 2 [K05515; EC 3.4.16.4]
  B1209_08480: serine-type D-Ala-D-Ala carboxypeptidase [K07258; EC 3.4.16.4]
  B1209_18395: serine-type D-Ala-D-Ala carboxypeptidase [K07258; EC 3.4.16.4]
  B1209_19445: serine-type D-Ala-D-Ala carboxypeptidase [K07258; EC 3.4.16.4]
  B1209_02695: serine-type D-Ala-D-Ala carboxypeptidase [K07259; EC 3.4.16.4, 3.4.21.-]
  B1209_02835: SCP2 domain-containing protein [K24843]
  B1209_09695: isomerase/hydrolase [K29029; EC 5.3.2.2]

## Modules complete in this genome
  Serine biosynthesis, glycerate-3P => serine (M00020)
  Cysteine biosynthesis, serine => cysteine (M00021)
  Tryptophan biosynthesis, chorismate => tryptophan (M00023)
  Phenylalanine biosynthesis, chorismate => phenylpyruvate => phenylalanine (M00024)
  Tyrosine biosynthesis, chorismate => HPP => tyrosine (M00025)
  Riboflavin biosynthesis, plants and bacteria, GTP => riboflavin/FMN/FAD (M00125)
  Tetrahydrofolate biosynthesis, GTP => THF (M00126)
  Fumarate reductase, prokaryotes (M00150)
  C10-C20 isoprenoid biosynthesis, bacteria (M00364)
  Histidine biosynthesis, PRPP => histidine (M00026)
  Methionine degradation (M00035)
  Thiamine biosynthesis, prokaryotes, AIR (+ DXP/tyrosine) => TMP/TPP (M00127)
  De novo purine biosynthesis, PRPP + glutamine => IMP (M00048)
  Adenine ribonucleotide biosynthesis, IMP => ADP,ATP (M00049)
  Guanine ribonucleotide biosynthesis, IMP => GDP,GTP (M00050)
  De novo pyrimidine biosynthesis, glutamine (+ PRPP) => UMP (M00051)
  Pyrimidine ribonucleotide biosynthesis, UMP => UDP/UTP,CDP/CTP (M00052)
  Deoxyribonucleotide biosynthesis, ADP/GDP/CDP/UDP => dATP/dGTP/dCTP/dUTP (M00053)
  Methionine salvage pathway (M00034)
  Polyamine biosynthesis, arginine => agmatine => putrescine => spermidine (M00133)
  Glucuronate degradation, glucuronate => pyruvate + glyceraldehyde-3P (M00061)
  CMP-KDO biosynthesis, ribulose-5P => CMP-KDO (M00063)
  ADP-LDmanHep biosynthesis, sedoheptulose-7P => ADP-LDmanHep (M00064)
  Cysteine biosynthesis, homocysteine + serine => cysteine (M00338)
  Histidine degradation, histidine => N-formiminoglutamate => glutamate (M00045)
  NADH:quinone oxidoreductase, prokaryotes (M00144)
  Succinate dehydrogenase, prokaryotes (M00149)
  Citrate cycle, first carbon oxidation, oxaloacetate => 2-oxoglutarate (M00010)
  Glycolysis, core module involving three-carbon compounds (M00002)
  Gluconeogenesis, oxaloacetate => fructose-6P (M00003)
  Pentose phosphate pathway (Pentose phosphate cycle) (M00004)
  PRPP biosynthesis, ribose-5P => PRPP (M00005)
  Pentose phosphate pathway, oxidative phase, glucose-6P => ribulose-5P (M00006)
  Glycolysis (Embden-Meyerhof pathway), glucose => pyruvate (M00001)
  NAD biosynthesis, aspartate => quinolinate => NAD (M00115)
  Glutathione biosynthesis, glutamate => glutathione (M00118)
  Pantothenate biosynthesis, valine/L-aspartate => pantothenate (M00119)
  Pentose phosphate pathway, non-oxidative phase, fructose-6P => ribose-5P (M00007)
  Entner-Doudoroff pathway, glucose-6P => glyceraldehyde-3P + pyruvate (M00008)
  Proline biosynthesis, glutamate => proline (M00015)
  Methionine biosynthesis, aspartate => homoserine => methionine (M00017)
  Threonine biosynthesis, aspartate => homoserine => threonine (M00018)
  Coenzyme A biosynthesis, pantothenate => CoA (M00120)
  Biotin biosynthesis, pimeloyl-ACP/CoA => biotin (M00123)
  C5 isoprenoid biosynthesis, non-mevalonate pathway (M00096)
  Assimilatory sulfate reduction, sulfate => H2S (M00176)
  Homoprotocatechuate degradation, homoprotocatechuate => 2-oxohept-3-enedioate (M00533)
  Trans-cinnamate degradation, trans-cinnamate => acetyl-CoA (M00545)
  UDP-Glc biosynthesis, Glc => UDP-Glc (M00549)
  Ascorbate degradation, ascorbate => D-xylulose-5P (M00550)
  Betaine biosynthesis, choline => betaine (M00555)
  Glycine cleavage system (M00621)
  Galactose degradation, Leloir pathway, galactose => alpha-D-glucose-1P (M00632)
  Und-P-alpha-L-Ara4N biosynthesis, UDP-Glc => UDP-L-Ara4FN => Und-P-alpha-L-Ara4N (M00761)
  UDP-Gal biosynthesis, Gal => UDP-Gal (M00554)
  Dissimilatory nitrate reduction, nitrate => ammonia (M00530)
  Benzoate degradation, benzoate => catechol / methylbenzoate => methylcatechol (M00551)
  Catechol ortho-cleavage, catechol => 3-oxoadipate (M00568)
  Pimeloyl-ACP biosynthesis, BioC-BioH pathway, malonyl-ACP => pimeloyl-ACP (M00572)
  Galacturonate degradation, bacteria, galacturonate => pyruvate + glyceraldehyde-3P (M00631)
  Phosphate acetyltransferase-acetate kinase pathway, acetyl-CoA => acetate (M00579)
  Leucine biosynthesis, 2-oxoisovalerate => 2-oxoisocaproate (M00432)
  Fatty acid biosynthesis, initiation (M00082)
  Fatty acid biosynthesis, elongation (M00083)
  Pyruvate oxidation, pyruvate => acetyl-CoA (M00307)
  beta-Oxidation (M00087)
  Phosphatidylethanolamine (PE) biosynthesis, PA => PS => PE (M00093)
  Arginine biosynthesis, ornithine => arginine (M00844)
  Glycogen degradation, glycogen => glucose-6P (M00855)
  dTDP-L-Rha biosynthesis, Glc-1P => dTDP-L-Rha (M00793)
  Arginine succinyltransferase pathway, arginine => glutamate (M00879)
  Lipoic acid biosynthesis, plants and bacteria, octanoyl-ACP => dihydrolipoyl-E2/H (M00881)
  Pyrimidine deoxyribonucleotide biosynthesis, UDP => dTTP (M00938)
  Pyrimidine degradation, uracil => 3-hydroxypropanoate (M00939)
  Proline degradation, proline => glutamate (M00970)
  UDP-GlcNAc biosynthesis, prokaryotes, Fru-6P => UDP-GlcNAc (M00909)
  Thiamine salvage pathway, HMP/HET => TMP (M00899)
  UDP-MurNAc biosynthesis, Fru-6P => UDP-MurNAc (M00995)
  PreQ1 biosynthesis, GTP => 7-Aminomethyl-7-deazaguanine (M00988)
  UDP-GlcA/GalA biosynthesis, UDP-Glc => UDP-GlcA => UDP-GalA (M00999)
  UDP-ManNAcA biosynthesis, UDP-GlcNAc => UDP-ManNAcA (M01014)
  dTDP-D-Fuc4NAc biosynthesis, Glc-1P => dTDP-D-Fuc4NAc (M01025)
  GDP-Man biosynthesis, Fru-6P => GDP-Man (M01000)

## Related pathways
  Glycolysis / Gluconeogenesis; Citrate cycle (TCA cycle); Pentose phosphate pathway; Pentose and glucuronate interconversions; Fructose and mannose metabolism; Galactose metabolism; Ascorbate and aldarate metabolism; Fatty acid biosynthesis; Fatty acid degradation; Mycolic acid biosynthesis; Ubiquinone and other terpenoid-quinone biosynthesis; Oxidative phosphorylation; Arginine biosynthesis; Purine metabolism; Pyrimidine metabolism; Alanine, aspartate and glutamate metabolism; Glycine, serine and threonine metabolism; Monobactam biosynthesis; Cysteine and methionine metabolism; Valine, leucine and isoleucine degradation; Valine, leucine and isoleucine biosynthesis; Lysine biosynthesis; Lysine degradation; Arginine and proline metabolism; Carbapenem biosynthesis; Histidine metabolism; Tyrosine metabolism; Phenylalanine metabolism; Chlorocyclohexane and chlorobenzene degradation; Benzoate degradation; Fluorobenzoate degradation; Tryptophan metabolism; Phenylalanine, tyrosine and tryptophan biosynthesis; Novobiocin biosynthesis; Phenazine biosynthesis; beta-Alanine metabolism; Taurine and hypotaurine metabolism; Phosphonate and phosphinate metabolism; Selenocompound metabolism; Cyanoamino acid metabolism; D-Amino acid metabolism; Glutathione metabolism; Starch and sucrose metabolism; Other glycan degradation; Amino sugar and nucleotide sugar metabolism; Streptomycin biosynthesis; Polyketide sugar unit biosynthesis; Acarbose and validamycin biosynthesis; Lipopolysaccharide biosynthesis; O-Antigen nucleotide sugar biosynthesis; O-Antigen repeat unit biosynthesis; Exopolysaccharide biosynthesis; Peptidoglycan biosynthesis; Teichoic acid biosynthesis; Glycerolipid metabolism; Inositol phosphate metabolism; Glycerophospholipid metabolism; Ether lipid metabolism; alpha-Linolenic acid metabolism; Sphingolipid metabolism; Pyruvate metabolism; Dioxin degradation; Xylene degradation; Toluene degradation; Chloroalkane and chloroalkene degradation; Naphthalene degradation; Aminobenzoate degradation; Glyoxylate and dicarboxylate metabolism; Nitrotoluene degradation; Propanoate metabolism; Styrene degradation; Butanoate metabolism; C5-Branched dibasic acid metabolism; One carbon pool by folate; Methane metabolism; Carbon fixation by Calvin cycle; Other carbon fixation pathways; Thiamine metabolism; Riboflavin metabolism; Vitamin B6 metabolism; Nicotinate and nicotinamide metabolism; Pantothenate and CoA biosynthesis; Biotin metabolism; Lipoic acid metabolism; Folate biosynthesis; Porphyrin metabolism; Terpenoid backbone biosynthesis; Pinene, camphor and geraniol degradation; Nitrogen metabolism; Sulfur metabolism; Caprolactam degradation; Degradation of flavonoids; Biosynthesis of various plant secondary metabolites; Biosynthesis of unsaturated fatty acids; Biosynthesis of siderophore group nonribosomal peptides
